AGORA2 Shigella dysenteriae CDC 74 1112: Methionine and cysteine metabolism
Organism: Shigella dysenteriae CDC 74 1112
19 reactions and 21 genes.

1. Methyltransferase (5MTHCYST), EC 2.1.1.-
   5 Methyltetrahydropteroyltri L glutamate + S-Adenosyl-L-homocysteine + H+ <=> S-Adenosyl-L-methionine + Tetrahydropteroyltri L glutamate  (cytosol)
   Genes: SDB_RS16640

2. S-adenosylhomocysteine nucleosidase reversible (AHCYSNS_r), EC 3.2.2.9
   S-Adenosyl-L-homocysteine + H2O <=> Adenine + S-Ribosyl-L-homocysteine  (cytosol)
   Genes: SDB_RS19390 and SDB_RS19390

3. S-ribosylhomocysteine cleavage enzyme (RHCCE), EC 4.4.1.21
   S-Ribosyl-L-homocysteine => 4,5-dihydroxy-2,3-pentanedione + L-homocysteine  (cytosol)
   Genes: SDB_RS03185

4. Cystathionine Beta-Synthase (CYSTS), EC 4.2.1.22
   L-homocysteine + L-serine => L-cystathionine + H2O  (cytosol)
   Genes: 941429.3.3677_7.peg or 941429.3.3683_5.peg

5. cystathionine b-lyase (CYSTL), EC 4.4.1.8
   L-cystathionine + H2O => L-homocysteine + Ammonium + Pyruvate  (cytosol)
   Genes: 941429.3.2274_18.peg

6. Methionine Synthase (METS), EC 2.1.1.13
   5-Methyltetrahydrofolate + L-homocysteine => H+ + L-methionine + 5,6,7,8-Tetrahydrofolate  (cytosol)
   Genes: 941429.3.983.peg

7. Methionine Adenosyltransferase (METAT), EC 2.5.1.6
   ATP + H2O + L-methionine => S-Adenosyl-L-methionine + phosphate + Diphosphate  (cytosol)
   Genes: SDB_RS05600

8. L-methionine-S-oxide reductase, reversible (METSOXR1r), EC 1.8.4.13, 1.8.4.14
   L-Methionine Sulfoxide + Reduced thioredoxin <=> H2O + L-methionine + Oxidized thioredoxin  (cytosol)
   Genes: SDB_RS12765

9. cysteine synthase (Thiosulfate) (CYSS3r), EC 2.5.1.47
   O-Acetyl-L-serine + Reduced thioredoxin + thiosulfate(2-) <=> Acetate + L-cysteine + H+ + Sulfite + Oxidized thioredoxin  (cytosol)
   Genes: SDB_RS04920

10. Cysteine Desulfhydrase (CYSDS), EC 4.4.1.1
   L-cysteine + H2O => Hydrogen sulfide + Ammonium + Pyruvate  (cytosol)
   Genes: SDB_RS10465

11. cysteine synthase (CYSS), EC 2.5.1.47
   O-Acetyl-L-serine + Hydrogen sulfide => Acetate + L-cysteine + H+  (cytosol)
   Genes: 941429.3.3677_7.peg or 941429.3.3683_5.peg

12. O-Acetyl-L-homoserine succinate-lyase (adding cysteine) (METB1), EC 2.5.1.48
   O-Acetyl-L-homoserine + L-cysteine => Acetate + L-cystathionine + H+  (cytosol)
   Genes: 941429.3.4513.peg

13. O-succinylhomoserine lyase reversible (SHSL1r), EC 4.2.99.9
   L-cysteine + O-Succinyl-L-homoserine <=> L-cystathionine + H+ + Succinate  (cytosol)
   Genes: SDB_RS01680

14. O-succinylhomoserine lyase (elimination), reversible (SHSL4r), EC 4.2.99.9
   H2O + O-Succinyl-L-homoserine <=> 2-Oxobutanoate + H+ + Ammonium + Succinate  (cytosol)
   Genes: SDB_RS01680

15. 5 methyltetrahydropteroyltriglutamate homocysteine S methyltransferase (MTHPTGHM), EC 2.1.1.14
   5 Methyltetrahydropteroyltri L glutamate + L-homocysteine => L-methionine + Tetrahydropteroyltri L glutamate  (cytosol)
   Genes: 941429.3.751_18.peg

16. homoserine O-succinyltransferase (HSST), EC 2.3.1.46
   L-homoserine + Succinyl-CoA => CoA + O-Succinyl-L-homoserine  (cytosol)
   Genes: 941429.3.500.peg

17. RE3009C
   Phosphoadenosine phosphosulfate + Reduced thioredoxin => 2 H+ + adenosine 3,5-bismonophosphate(4-) + Sulfite + Oxidized thioredoxin  (cytosol)
   Genes: unknown gene and SDB_RS08760

18. Serine acetyltransferase (EC 2.3.1.30) (SERATi)
   Acetyl-CoA + L-serine => O-Acetyl-L-serine + CoA  (cytosol)
   Genes: 941429.3.1227_1.peg or 941429.3.4149_1.peg

19. L-Serine Ammonia-Lyase Ec:4.3.1.17 (r0060)
   L-serine => Ammonium + Pyruvate  (cytosol)
   Genes: (SDB_RS02520 or SDB_RS15705 or SDB_RS06995) and (SDB_RS15705 or SDB_RS02520 or SDB_RS06995)